AGORA2 Klebsiella pneumoniae VAKPC278: Respiration
Organism: Klebsiella pneumoniae VAKPC278
29 reactions and 16 genes.
Reactions are grouped by the subsystem they have in other AGORA2 strains.

reaction | equation | compartment | EC | gene rule | PMID
ATPS4pp: ATP synthase (four protons for one ATP), periplasmatic | ADP [cytoplasm] + 4 H+ [periplasm] + phosphate [cytoplasm] -> ATP [cytoplasm] + H2O [cytoplasm] + 3 H+ [cytoplasm] | several | - | - | -
CYTBDpp: cytochrome oxidase bd (ubiquinol-8: 2 protons), periplasmatic | 2 H+ [cytoplasm] + 0.5 O2 [cytoplasm] + Ubiquinol-8 [cytoplasm] -> H2O [cytoplasm] + 2 H+ [periplasm] + Ubiquinone-8 [cytoplasm] | several | - | - | -
FDH2pp: formate dehydrogenase (quinone-8: 2 protons), periplasmatic | Formate [cytoplasm] + 3 H+ [cytoplasm] + Ubiquinone-8 [cytoplasm] -> CO2 [cytoplasm] + 2 H+ [periplasm] + Ubiquinol-8 [cytoplasm] | several | - | - | -
FDMO: FMNH2-dependent monooxygenase | Reduced FMN + Isethionic acid + O2 -> FMN + glycolaldehyde + H2O + H+ + Sulfite | cytoplasm | 1.14.14.5 | WP_002898293.1 or WP_004151832.1 or Y976_RS18980 or Y976_RS24280 | -
FDMO2: FMNH2-dependent monooxygenase (methanesulfonate) | Reduced FMN + methanesulfonate + O2 -> formaldehyde + FMN + H2O + H+ + Sulfite | cytoplasm | 1.14.14.34, 1.14.14.5, 1.14.14. | WP_004151832.1 or WP_002898293.1 or Y976_RS24280 or Y976_RS18980 | -
FDMO3: FMNH2-dependent monooxygenase (ethanesulfonate) | ethanesulfonate + Reduced FMN + O2 -> Acetaldehyde + FMN + H2O + H+ + Sulfite | cytoplasm | - | WP_002898293.1 or WP_004151832.1 or Y976_RS18980 or Y976_RS24280 | -
FDMO4: FMNH2-dependent monooxygenase (butanesulfonate) | butanesulfonate + Reduced FMN + O2 -> Butanal + FMN + H2O + H+ + Sulfite | cytoplasm | 1.14.14.5 | WP_002898293.1 or WP_004151832.1 or Y976_RS18980 or Y976_RS24280 | -
FDMO5: FMN-dependent monooxygenase (hexanesulfonate) | Reduced FMN + hexanesulfonate + O2 -> FMN + H2O + H+ + hexanal + Sulfite | cytoplasm | - | WP_002898293.1 or WP_004151832.1 or Y976_RS18980 or Y976_RS24280 | -
FDMO6: FMNH2-dependent monooxygenase (sulfoacetate) | Reduced FMN + O2 + sulfoacetate -> FMN + glyoxylate + H2O + H+ + Sulfite | cytoplasm | - | Y976_RS18980 or Y976_RS24280 or WP_004151832.1 or WP_002898293.1 | -
FLVRx: flavin reductase (NAD) | H+ + NADH + Riboflavin -> NAD+ + Reduced riboflavin | cytoplasm | 1.5.1.36, 1.5.1.41 | Y976_RS03095 | -
FRDOr: ferredoxin oxidoreductase | Reduced ferredoxin + NADP+ <-> Oxidized ferredoxin + H+ + NADPH | cytoplasm | 1.18.1.2 | WP_002922904.1 or WP_002898475.1 or Y976_RS09560 | -
HYD1pp: hydrogenase (ubiquinone-8: 2 protons), periplasmatic | Hydrogen [cytoplasm] + 2 H+ [cytoplasm] + Ubiquinone-8 [cytoplasm] -> 2 H+ [periplasm] + Ubiquinol-8 [cytoplasm] | several | - | - | -
NADH5: NADH dehydrogenase (ubiquinone-8 ) | H+ + NADH + Ubiquinone-8 -> NAD+ + Ubiquinol-8 | cytoplasm | 1.6.5.3 | Y976_RS23440 or WP_002900778.1 | -
NADH6pp: NADH dehydrogenase (ubiquinone-8 & 3.5 protons), periplasmatic | 4.5 H+ [cytoplasm] + NADH [cytoplasm] + Ubiquinone-8 [cytoplasm] -> 3.5 H+ [periplasm] + NAD+ [cytoplasm] + Ubiquinol-8 [cytoplasm] | several | - | - | -
NO3R1pp: Nitrate reductase (Ubiquinol-8), periplasmatic | 2 H+ [cytoplasm] + Nitrate [cytoplasm] + Ubiquinol-8 [cytoplasm] -> H2O [cytoplasm] + 2 H+ [periplasm] + Nitrite [cytoplasm] + Ubiquinone-8 [cytoplasm] | several | - | - | -
NTRIR2x: nitrite Reductase (NADH) | 5 H+ + 3 NADH + Nitrite -> 2 H2O + 3 NAD+ + Ammonium | cytoplasm | 1.7.1.15 | 1284827.3.2079_50.peg or 1284827.3.2483_49.peg | -
NTRIR2y: Nitrite reductase (NADP) | 5 H+ + 3 NADPH + Nitrite -> 2 H2O + 3 NADP+ + Ammonium | cytoplasm | 1.7.1.4 | 1284827.3.2079_50.peg or 1284827.3.2483_49.peg | -
SNG3PQOR: sn-glycerol 3-phosphate:quinone oxidoreductase | Glycerol 3-phosphate + Chinone <-> Dihydroxyacetone phosphate + Hydroquinone | cytoplasm | - | WP_002920554.1 | -
CYOmqpp: Cytochrome oxidase, proton pump (Menaquinol), periplasmatic | 4 H+ [cytoplasm] + Menaquinol 8 [cytoplasm] + 0.5 O2 [cytoplasm] -> H2O [cytoplasm] + 4 H+ [periplasm] + Menaquinone 8 [cytoplasm] | several | - | - | -
NADH10: NADH dehydrogenase (menaquinone-8 & 0 protons) | H+ + Menaquinone 8 + NADH -> Menaquinol 8 + NAD+ | cytoplasm | 1.6.5.3 | WP_002900778.1 or Y976_RS23440 | -
CYTBD2pp: cytochrome oxidase bd (menaquinol-8: 2 protons), periplasmatic | 2 H+ [cytoplasm] + Menaquinol 8 [cytoplasm] + 0.5 O2 [cytoplasm] -> H2O [cytoplasm] + 2 H+ [periplasm] + Menaquinone 8 [cytoplasm] | several | - | - | -
DMSOR1: Dimethyl sulfoxide reductase (Menaquinol 8) | Dimethyl sulfoxide + Menaquinol 8 -> Dimethyl sulfide + H2O + Menaquinone 8 | cytoplasm | 1.8.5.3 | Y976_RS24480 and unknown gene and (Y976_RS24470 or Y976_RS0125175) | -
DMSORmqpp: Dimethyl sulfoxide reductase (Menaquinol), periplasmatic | Dimethyl sulfoxide [periplasm] + Menaquinol 8 [cytoplasm] -> Dimethyl sulfide [periplasm] + H2O [periplasm] + Menaquinone 8 [cytoplasm] | several | - | - | -
NO3R2pp: Nitrate reductase (Menaquinol-8), periplasmatic | 2 H+ [cytoplasm] + Menaquinol 8 [cytoplasm] + Nitrate [cytoplasm] -> H2O [cytoplasm] + 2 H+ [periplasm] + Menaquinone 8 [cytoplasm] + Nitrite [cytoplasm] | several | - | - | -
TMAOR1: Trimethylamine N-oxide reductase (menaquinol 8) | H+ + Menaquinol 8 + Trimethylamine N-oxide -> H2O + Menaquinone 8 + trimethylamine | cytoplasm | 1.6.6.9 | Y976_RS24480 and unknown gene and (Y976_RS24470 or Y976_RS0125175) | -
DMSOR2: Dimethyl sulfoxide reductase (Demethylmenaquinol 8) | 2-Demethylmenaquinol 8 + Dimethyl sulfoxide -> 2-Demethylmenaquinone 8 + Dimethyl sulfide + H2O | cytoplasm | 1.8.5.3 | (Y976_RS24470 or Y976_RS0125175) and Y976_RS24480 and unknown gene | -
NADH9: NADH dehydrogenase (demethylmenaquinone-8 & 0 protons) | 2-Demethylmenaquinone 8 + H+ + NADH -> 2-Demethylmenaquinol 8 + NAD+ | cytoplasm | 1.6.5.3 | WP_002900778.1 or Y976_RS23440 | -
DMSORdmqpp: Dimethyl sulfoxide reductase (2-demethylmenaquinone), periplasmatic | 2-Demethylmenaquinol 8 [cytoplasm] + Dimethyl sulfoxide [periplasm] -> 2-Demethylmenaquinone 8 [cytoplasm] + Dimethyl sulfide [periplasm] + H2O [periplasm] | several | - | - | -
TMAOR2: Trimethylamine N-oxide reductase (demethylmenaquinol 8) | 2-Demethylmenaquinol 8 + H+ + Trimethylamine N-oxide -> 2-Demethylmenaquinone 8 + H2O + trimethylamine | cytoplasm | 1.6.6.9 | (Y976_RS0125175 or Y976_RS24470) and Y976_RS24480 and unknown gene | -